Reactions with no subsystem in Microbacterium sp. Leaf320 (part 3 of 3)
Subsystem of Microbacterium_sp__Leaf320_SEED_model (roschlec/phdproject), a genome-scale metabolic model of Microbacterium sp. Leaf320. It holds 381 reactions and 305 genes.

- 24 CDPglycerol + Diglucosyl-1,2 diisoheptadecanoylglycerol <-> 24 CMP + 24 H+ + Isoheptadecanoyllipoteichoic acid (n=24), linked, unsubstituted in the cytosol_0. isoheptadecanoyl-lipoteichoic acid synthesis (n=24), linked, unsubstituted (EC 2.7.8.12), encoded by fig|1736334.4.peg.389 or fig|1736334.4.peg.390.
- 24 UDP-N-acetylglucosamine + Isoheptadecanoyllipoteichoic acid (n=24), linked, unsubstituted <-> 24 UDP + Isoheptadecanoyllipoteichoic acid (n=24), linked, N-acetyl-D-glucosamine in the cytosol_0. isoheptadecanoyl-lipoteichoic acid synthesis (n=24), linked, N-acetylglucosamine substituted (EC 2.7.8.-), encoded by fig|1736334.4.peg.542.
- ATP + NH3 + Undecaprenyl-diphospho-N-acetylmuramoyl-(N-acetylglucosamine)-L-alanyl-D-glutamyl-L-lysyl-D-alanyl-D-alanine -> ADP + Phosphate + H+ + Undecaprenyl-diphospho-N-acetylmuramoyl-(N-acetylglucosamine)-L-alanyl-D-glutaminyl-L-lysyl-D-alanyl-D-alanine in the cytosol_0. Undecaprenyl-diphospho-N-acetylmuramoyl-(N-acetylglucosamine)- (EC 6.3.1.2), encoded by fig|1736334.4.peg.3513 or fig|1736334.4.peg.3507.
- 24 CDPglycerol + Diglucosyl-1,2 distearoylglycerol <-> 24 CMP + 24 H+ + Stearoyllipoteichoic acid (n=24), linked, unsubstituted in the cytosol_0. stearoyl-lipoteichoic acid synthesis (n=24), linked, unsubstituted (EC 2.7.8.12), encoded by fig|1736334.4.peg.389 or fig|1736334.4.peg.390.
- 24 UDP-N-acetylglucosamine + Stearoyllipoteichoic acid (n=24), linked, unsubstituted <-> 24 UDP + Stearoyllipoteichoic acid (n=24), linked, N-acetyl-D-glucosamine in the cytosol_0. stearoyl-lipoteichoic acid synthesis (n=24), linked, N-acetylglucosamine substituted (EC 2.7.8.-), encoded by fig|1736334.4.peg.542.
- H+ + dATP + GMP <-> GDP + dADP in the cytosol_0. guanylate kinase (GMP:dATP), encoded by fig|1736334.4.peg.899.
- NAD + 5beta-Cholestane-3alpha,7alpha,26-triol <-> NADH + H+ + 3alpha,7alpha-Dihydroxy-5beta-cholestan-26-al in the cytosol_0. rxn03282 (EC 1.1.1.1), encoded by fig|1736334.4.peg.2589 or fig|1736334.4.peg.973 or fig|1736334.4.peg.2167.
- NADH + H+ + (2E)-Octenoyl-CoA -> NAD + Octanoyl-CoA in the cytosol_0. acyl-CoA dehydrogenase (octanoyl-CoA), encoded by fig|1736334.4.peg.3668.
- -> RNA transcription in the cytosol_0. RNA transcription, encoded by unknown gene and fig|1736334.4.peg.724 and fig|1736334.4.peg.748 and fig|1736334.4.peg.3524 and fig|1736334.4.peg.579 and fig|1736334.4.peg.1538 and fig|1736334.4.peg.3064 and fig|1736334.4.peg.3063 and unknown gene and fig|1736334.4.peg.2402 and unknown gene and fig|1736334.4.peg.1517 and unknown gene.
- 3-Phospho-D-erythronate <-> H2O + Phosphoenol-4-deoxy-3-tetrulosonate in the cytosol_0. 3-Phospho-D-erythronate hydro-lyase (EC 4.2.1.11), encoded by fig|1736334.4.peg.3034.
- H+ + Palmitoyl-ACP + 1-hexadecanoyl-sn-glycerol 3-phosphate -> ACP + 1,2-dihexadecanoyl-sn-glycerol 3-phosphate in the cytosol_0. 1-hexadecanoyl-sn-glycerol 3-phosphate O-acyltransferase (n-C16:0) (EC 2.3.1.51), encoded by fig|1736334.4.peg.3213 or fig|1736334.4.peg.713 or fig|1736334.4.peg.3573 or fig|1736334.4.peg.559.
- CTP + 1,2-dihexadecanoyl-sn-glycerol 3-phosphate <-> PPi + H+ + CDP-1,2-dihexadecanoylglycerol in the cytosol_0. CDP-diacylglycerol synthetase (n-C16:0) (EC 2.7.7.41), encoded by fig|1736334.4.peg.766.
- ADP + Phosphate + 3-Hydroxypropanoyl-CoA <-> ATP + CoA + H+ + Hydracrylic acid in the cytosol_0. rxn02260 (EC 3.1.2.4, 6.2.1.-), encoded by fig|1736334.4.peg.1834.
- 2 H2O + Arabinan -> 3 L-Arabinose in the cytosol_0. alpha-N-arabinofuranosidase (EC 3.2.1.55), encoded by fig|1736334.4.peg.1894.
- H2O + 1-tetradec-7-enoyl-sn-glycerol 3-phosphate -> 2 H+ + Glycerol-3-phosphate + tetradecenoate in the cytosol_0. Lysophospholipase L1 (2-acylglycerophosphotidate, n-C14:1) (periplasm) (EC 3.1.1.5), encoded by fig|1736334.4.peg.3655 or fig|1736334.4.peg.2463.
- O2 + 4 H+ + 4 Cytochrome c2+ <-> 2 H2O + 4 Cytochrome c3+ in the cytosol_0. Ferrocytochrome-c:oxygen oxidoreductase (EC 1.7.2.1, 1.9.3.1), encoded by fig|1736334.4.peg.3249 or fig|1736334.4.peg.3250 or fig|1736334.4.peg.3258.
- alpha-D-Hexose 1-phosphate <-> alpha-D-Hexose 6-phosphate in the cytosol_0. alpha-D-Hexose 1-phosphate 1,6-phosphomutase (EC 5.4.2.2), encoded by fig|1736334.4.peg.2325.
- H2O + NAD + Aminoacetaldehyde -> NADH + Glycine + 2 H+ in the cytosol_0. aldehyde dehydrogenase (aminoacetaldehyde, NAD), encoded by fig|1736334.4.peg.2369 or fig|1736334.4.peg.3298 or fig|1736334.4.peg.3297 or fig|1736334.4.peg.2705 or fig|1736334.4.peg.1542.
- H2O + Ala-Leu -> L-Alanine + L-Leucine in the cytosol_0. aminopeptidase (EC 3.4.13.18), encoded by (fig|1736334.4.peg.2408 or fig|1736334.4.peg.751 or fig|1736334.4.peg.1221) or fig|1736334.4.peg.3522 or (fig|1736334.4.peg.805 or fig|1736334.4.peg.695).
- 24 CDPglycerol + Diglucosyl-1,2 diisotetradecanoylglycerol <-> 24 CMP + 24 H+ + Isotetradecanoyllipoteichoic acid (n=24), linked, unsubstituted in the cytosol_0. isotetradecanoyl-lipoteichoic acid synthesis (n=24), linked, unsubstituted (EC 2.7.8.12), encoded by fig|1736334.4.peg.389 or fig|1736334.4.peg.390.
- 24 UDP-N-acetylglucosamine + Isotetradecanoyllipoteichoic acid (n=24), linked, unsubstituted <-> 24 UDP + Isotetradecanoyllipoteichoic acid (n=24), linked, N-acetyl-D-glucosamine in the cytosol_0. isotetradecanoyl-lipoteichoic acid synthesis (n=24), linked, N-acetylglucosamine substituted (EC 2.7.8.-), encoded by fig|1736334.4.peg.542.
- H+ + 3-Hydroxy-L-glutamate <-> CO2 + GABOB in the cytosol_0. 3-Hydroxy-L-glutamate 1-carboxy-lyase (EC 4.1.1.16), encoded by fig|1736334.4.peg.3448.
- H2O + 3',5'-Cyclic nucleotide <-> Nucleoside 5'-phosphate in the cytosol_0. 3',5'-Cyclic-nucleotide 5'-nucleotidohydrolase (EC 3.1.4.17), encoded by fig|1736334.4.peg.596 or fig|1736334.4.peg.1248.
- NAD + Secondary alcohol <-> NADH + H+ + Ketone in the cytosol_0. Secondary_alcohol:NAD+ oxidoreductase (EC 1.1.1.1), encoded by fig|1736334.4.peg.973 or fig|1736334.4.peg.2167 or fig|1736334.4.peg.2589.
- NADH + H+ + (2E)-Tetradecenoyl-CoA -> NAD + Myristoyl-CoA in the cytosol_0. acyl-CoA dehydrogenase (tetradecanoyl-CoA), encoded by fig|1736334.4.peg.3668.
- ATP + CoA + fa12 -> PPi + AMP + fa12coa in the cytosol_0. FACOAL170(anteiso) (EC 6.2.1.3), encoded by fig|1736334.4.peg.1712 or fig|1736334.4.peg.3212 or fig|1736334.4.peg.782 or fig|1736334.4.peg.1752.
- -> Protein biosynthesis in the cytosol_0. Protein biosynthesis, encoded by fig|1736334.4.peg.3319 and fig|1736334.4.peg.2145 and fig|1736334.4.peg.753 and fig|1736334.4.peg.1671 and unknown gene and fig|1736334.4.peg.918 and fig|1736334.4.peg.3356 and fig|1736334.4.peg.1564 and fig|1736334.4.peg.690 and fig|1736334.4.peg.1670 and fig|1736334.4.peg.2429 and fig|1736334.4.peg.1565 and fig|1736334.4.peg.2405 and fig|1736334.4.peg.895 and fig|1736334.4.peg.526 and fig|1736334.4.peg.2414 and fig|1736334.4.peg.604 and fig|1736334.4.peg.3350 and fig|1736334.4.peg.2416 and fig|1736334.4.peg.723 and fig|1736334.4.peg.1974 and unknown gene and fig|1736334.4.peg.785 and fig|1736334.4.peg.2404 and fig|1736334.4.peg.1975 and fig|1736334.4.peg.2348 and fig|1736334.4.peg.2833 and fig|1736334.4.peg.2436 and unknown gene and fig|1736334.4.peg.2430 and fig|1736334.4.peg.42 and fig|1736334.4.peg.1562 and fig|1736334.4.peg.2422 and fig|1736334.4.peg.1950 and fig|1736334.4.peg.2417 and fig|1736334.4.peg.1966 and fig|1736334.4.peg.3426 and fig|1736334.4.peg.2419 and fig|1736334.4.peg.2418 and fig|1736334.4.peg.2839 and fig|1736334.4.peg.2426 and fig|1736334.4.peg.3326 and fig|1736334.4.peg.762 and fig|1736334.4.peg.2424 and fig|1736334.4.peg.3021 and fig|1736334.4.peg.2435 and fig|1736334.4.peg.2423 and fig|1736334.4.peg.2362 and fig|1736334.4.peg.1516 and fig|1736334.4.peg.1965 and unknown gene and fig|1736334.4.peg.2428 and fig|1736334.4.peg.783 and fig|1736334.4.peg.2421 and fig|1736334.4.peg.945 and fig|1736334.4.peg.2425 and fig|1736334.4.peg.254 and fig|1736334.4.peg.2820 and (fig|1736334.4.peg.2108 or fig|1736334.4.peg.1544) and fig|1736334.4.peg.2415 and (fig|1736334.4.peg.784 or fig|1736334.4.peg.1512) and fig|1736334.4.peg.920 and fig|1736334.4.peg.2427 and fig|1736334.4.peg.2411 and fig|1736334.4.peg.2420 and fig|1736334.4.peg.2413 and fig|1736334.4.peg.2403 and fig|1736334.4.peg.43 and fig|1736334.4.peg.3327 and fig|1736334.4.peg.2412 and fig|1736334.4.peg.3307 and fig|1736334.4.peg.2401 and fig|1736334.4.peg.1672 and unknown gene and fig|1736334.4.peg.2349 and fig|1736334.4.peg.2265 and fig|1736334.4.peg.745.
- NADPH + H+ + trans-Octodec-2-enoyl-ACP -> NADP + Octodecanoyl-ACP in the cytosol_0. Octodecanoyl-ACP:NADP+ oxidoreductase (A-specific) (EC 1.3.1.0), encoded by fig|1736334.4.peg.849.
- H+ + Tetradecenoyl-ACP + 1-tetradec-7-enoyl-sn-glycerol 3-phosphate -> ACP + 1,2-ditetradec-7-enoyl-sn-glycerol 3-phosphate in the cytosol_0. 1-tetradec-7-enoyl-sn-glycerol 3-phosphate O-acyltransferase (n-C14:1) (EC 2.3.1.51), encoded by fig|1736334.4.peg.559 or fig|1736334.4.peg.3573 or fig|1736334.4.peg.713 or fig|1736334.4.peg.3213.
- CTP + 1,2-ditetradec-7-enoyl-sn-glycerol 3-phosphate <-> PPi + H+ + CDP-1,2-ditetradec-7-enoylglycerol in the cytosol_0. CDP-diacylglycerol synthetase (n-C14:1) (EC 2.7.7.41), encoded by fig|1736334.4.peg.766.
- H2O + alpha-L-Fucoside <-> Alcohol + L-Fucose in the cytosol_0. alpha-L-fucoside fucohydrolase (EC 3.2.1.51), encoded by fig|1736334.4.peg.1894.
- H2O + 2-Acyl-sn-glycero-3-phosphoglycerol tetradec-7-enoyl -> H+ + Glycerophosphoglycerol + tetradecenoate in the cytosol_0. Lysophospholipase L2 (2-acylglycerophosphoglycerol, n-C14:1) (EC 3.1.1.5), encoded by fig|1736334.4.peg.2463 or fig|1736334.4.peg.3655.
- NADPH + H+ + 4-methyl-trans-pent-2-enoyl-ACP -> NADP + 4-methyl-pentanoyl-ACP in the cytosol_0. 4-methyl-trans-pent-2-enoyl-ACP:NADP+ oxidoreductase (A-specific) (EC 1.3.1.0), encoded by fig|1736334.4.peg.849.
- NADPH + H+ + 12-methyl-trans-tridec-2-enoyl-ACP -> NADP + 12-methyl-tridecanoyl-ACP in the cytosol_0. 12-methyl-trans-tridec-2-enoyl-ACP:NADP+ oxidoreductase (A-specific) (EC 1.3.1.0), encoded by fig|1736334.4.peg.849.
- NADH + H+ + (2E)-Hexadecenoyl-CoA -> NAD + Palmitoyl-CoA in the cytosol_0. acyl-CoA dehydrogenase (hexadecanoyl-CoA), encoded by fig|1736334.4.peg.3668.
- Palmitoyl-CoA + 1-hexadecanoyl-sn-glycerol 3-phosphate -> CoA + 1,2-dihexadecanoyl-sn-glycerol 3-phosphate in the cytosol_0. palmitoyl-1-acylglycerol-3-phosphate O-acyltransferase (EC 2.3.1.51), encoded by fig|1736334.4.peg.713 or fig|1736334.4.peg.559 or fig|1736334.4.peg.3573 or fig|1736334.4.peg.3213.
- NADH + H+ + (2E)-Decenoyl-CoA -> NAD + Decanoyl-CoA in the cytosol_0. acyl-CoA dehydrogenase (decanoyl-CoA), encoded by fig|1736334.4.peg.3668.
- UDP-glucosamine <-> UDP-galactosamine in the cytosol_0. UDPglucosamine 4-epimerase (EC 5.1.3.16), encoded by fig|1736334.4.peg.3637 or fig|1736334.4.peg.418 or fig|1736334.4.peg.405 or fig|1736334.4.peg.1915 or fig|1736334.4.peg.2847.
- H2O + O2 + L-Lysine <-> NH3 + H2O2 + 2-Aminoadipate 6-semialdehyde in the cytosol_0. L-lysine:oxygen 6-oxidoreductase (deaminating) (EC 1.4.3.20), encoded by fig|1736334.4.peg.2530.
- H+ + Octadecenoyl-ACP + 1-octadec-11-enoyl-sn-glycerol 3-phosphate -> ACP + 1,2-dioctadec-11-enoyl-sn-glycerol 3-phosphate in the cytosol_0. 1-octadec-7-enoyl-sn-glycerol 3-phosphate O-acyltransferase (n-C18:1) (EC 2.3.1.51), encoded by fig|1736334.4.peg.713 or fig|1736334.4.peg.3573 or fig|1736334.4.peg.559 or fig|1736334.4.peg.3213.
- CTP + 1,2-dioctadec-11-enoyl-sn-glycerol 3-phosphate <-> PPi + H+ + CDP-1,2-dioctadec-11-enoylglycerol in the cytosol_0. CDP-diacylglycerol synthetase (n-C18:1) (EC 2.7.7.41), encoded by fig|1736334.4.peg.766.
- ALCTT <-> 2-Oxo-3-hydroxyisovalerate in the cytosol_0. 2-Acetolactate methylmutase (EC 5.4.99.3), encoded by fig|1736334.4.peg.676.
- ATP + Phycite <-> ADP + D-Erythritol 4-phosphate in the cytosol_0. ATP:erythritol 4-phosphotransferase (EC 2.7.1.27), encoded by fig|1736334.4.peg.740.
- H2O + 5-Hydroxyisourate -> CO2 + H+ + (R)-Allantoin in the cytosol_0. rxn04132, encoded by unknown gene.
- H2O + Se-Adenosylselenohomocysteine <-> Adenosine + Selenohomocysteine in the cytosol_0. Se-Adenosylselenohomocysteine hydrolase (EC 3.3.1.1), encoded by fig|1736334.4.peg.306 or fig|1736334.4.peg.1467.
- L-Serine + Selenohomocysteine <-> H2O + Selenocystathionine in the cytosol_0. L-Serine hydro-lyase (adding homocysteine) (EC 4.2.1.22), encoded by fig|1736334.4.peg.2343.
- 24 CDPglycerol + Diglucosyl-1,2 dianteisopentadecanoylglycerol <-> 24 CMP + 24 H+ + Anteisopentadecanoyllipoteichoic acid (n=24), linked, unsubstituted in the cytosol_0. anteisopentadecanoyl-lipoteichoic acid synthesis (n=24), linked, unsubstituted (EC 2.7.8.12), encoded by fig|1736334.4.peg.389 or fig|1736334.4.peg.390.
- 24 UDP-N-acetylglucosamine + Anteisopentadecanoyllipoteichoic acid (n=24), linked, unsubstituted <-> 24 UDP + Anteisopentadecanoyllipoteichoic acid (n=24), linked, N-acetyl-D-glucosamine in the cytosol_0. anteisopentadecanoyl-lipoteichoic acid synthesis (n=24), linked, N-acetylglucosamine substituted (EC 2.7.8.-), encoded by fig|1736334.4.peg.542.
- 24 CDPglycerol + Diglucosyl-1,2 dianteisoheptadecanoylglycerol <-> 24 CMP + 24 H+ + Anteisoheptadecanoyllipoteichoic acid (n=24), linked, unsubstituted in the cytosol_0. anteisoheptadecanoyl-lipoteichoic acid synthesis (n=24), linked, unsubstituted (EC 2.7.8.12), encoded by fig|1736334.4.peg.390 or fig|1736334.4.peg.389.
- 24 UDP-N-acetylglucosamine + Anteisoheptadecanoyllipoteichoic acid (n=24), linked, unsubstituted <-> 24 UDP + Anteisoheptadecanoyllipoteichoic acid (n=24), linked, N-acetyl-D-glucosamine in the cytosol_0. anteisoheptadecanoyl-lipoteichoic acid synthesis (n=24), linked, N-acetylglucosamine substituted (EC 2.7.8.-), encoded by fig|1736334.4.peg.542.
- H2O + 2-Acyl-sn-glycero-3-phosphoethanolamine tetradec-7-enoyl -> H+ + Glycerophosphoethanolamine + tetradecenoate in the cytosol_0. Lysophospholipase L2 (2-acylglycerophosphoethanolamine, n-C14:1) (EC 3.1.1.5), encoded by fig|1736334.4.peg.2463 or fig|1736334.4.peg.3655.
- NAD + Diphthamide <-> H+ + Nicotinamide + EF-2 N-(ADP-D-ribosyl)diphthamide in the cytosol_0. NAD+:peptide-diphthamide N-(ADP-D-ribosyl)transferase (EC 2.4.2.36), encoded by fig|1736334.4.peg.2094.
- ATP + Protein histidine <-> ADP + H+ + Protein N-pros-phosphohistidine in the cytosol_0. ATP:protein-L-histidine N(pi)-phosphotransferase (EC 2.7.13.1), encoded by fig|1736334.4.peg.2326.
- ATP + CoA + fa1 -> PPi + AMP + fa1coa in the cytosol_0. FACOAL140(ISO) (EC 6.2.1.3), encoded by fig|1736334.4.peg.1712 or fig|1736334.4.peg.1752 or fig|1736334.4.peg.782 or fig|1736334.4.peg.3212.
- 2 H+ + Octadecanoyl-ACP + 1-octadecanoyl-sn-glycerol 3-phosphate -> ACP + 1,2-dioctadecanoyl-sn-glycerol 3-phosphate in the cytosol_0. 1-octadecanoyl-sn-glycerol 3-phosphate O-acyltransferase (n-C18:0) (EC 2.3.1.51), encoded by fig|1736334.4.peg.713 or fig|1736334.4.peg.3573 or fig|1736334.4.peg.559 or fig|1736334.4.peg.3213.
- H+ + Hexadecenoyl-ACP + 1-hexadec-9-enoyl-sn-glycerol 3-phosphate -> ACP + 1,2-dihexadec-9-enoyl-sn-glycerol 3-phosphate in the cytosol_0. 1-hexadec-7-enoyl-sn-glycerol 3-phosphate O-acyltransferase (n-C16:1) (EC 2.3.1.51), encoded by fig|1736334.4.peg.3573 or fig|1736334.4.peg.559 or fig|1736334.4.peg.713 or fig|1736334.4.peg.3213.
- CTP + 1,2-dihexadec-9-enoyl-sn-glycerol 3-phosphate <-> PPi + H+ + CDP-1,2-dihexadec-9-enoylglycerol in the cytosol_0. CDP-diacylglycerol synthetase (n-C16:1) (EC 2.7.7.41), encoded by fig|1736334.4.peg.766.
- Glycolate + Ubiquinone-8 <-> Glyoxalate + Ubiquinol-8 in the cytosol_0. Glycolate oxidase, encoded by unknown genes and fig|1736334.4.peg.145.
- H2O + NAD + Glyoxalate <-> NADH + 2 H+ + Oxalate in the cytosol_0. aldehyde dehydrogenase (glyoxylate, NAD), encoded by fig|1736334.4.peg.3297 or fig|1736334.4.peg.2705 or fig|1736334.4.peg.1542 or fig|1736334.4.peg.3298 or fig|1736334.4.peg.2369.
- Isopentenyldiphosphate + pendp -> PPi + H+ + all-trans-Hexaprenyl diphosphate in the cytosol_0. PPTT (EC 2.5.1.-, 2.5.1.33), encoded by fig|1736334.4.peg.2224.
- Isopentenyldiphosphate + all-trans-Hexaprenyl diphosphate -> PPi + H+ + all-trans-Heptaprenyl diphosphate in the cytosol_0. trans-hexaprenyltranstransferase (EC 2.5.1.-, 2.5.1.30), encoded by fig|1736334.4.peg.2224.
- Isopentenyldiphosphate + all-trans-Heptaprenyl diphosphate -> PPi + H+ + Farnesylfarnesylgeraniol in the cytosol_0. rxn12008 (EC 2.5.1.-), encoded by fig|1736334.4.peg.2224.
- Protein serine <-> [Protein]-D-serine in the cytosol_0. [Protein]-L-serine epimerase (EC 5.1.1.16), encoded by fig|1736334.4.peg.2062.
- ADP + ribose-5-phosphate <-> Phosphate + ADPribose in the cytosol_0. ADP:D-ribose-5-phosphate adenylyltransferase (EC 2.7.7.35), encoded by fig|1736334.4.peg.2709.
- ATP + CoA + fa11 -> PPi + AMP + fa11coa in the cytosol_0. FACOAL170(ISO) (EC 6.2.1.3), encoded by fig|1736334.4.peg.782 or fig|1736334.4.peg.1752 or fig|1736334.4.peg.3212 or fig|1736334.4.peg.1712.
- ATP + DPG <-> ADP + Phosphate + H+ + cDPG in the cytosol_0. cyclic 2,3-diphosphoglycerate synthase (EC 4.6.1.-), encoded by fig|1736334.4.peg.2267.
- 24 CDPglycerol + Diglucosyl-1,2 diisopentadecanoylglycerol <-> 24 CMP + 24 H+ + Isopentadecanoyllipoteichoic acid (n=24), linked, unsubstituted in the cytosol_0. isopentadecanoyl-lipoteichoic acid synthesis (n=24), linked, unsubstituted (EC 2.7.8.12), encoded by fig|1736334.4.peg.390 or fig|1736334.4.peg.389.
- 24 UDP-N-acetylglucosamine + Isopentadecanoyllipoteichoic acid (n=24), linked, unsubstituted <-> 24 UDP + Isopentadecanoyllipoteichoic acid (n=24), linked, N-acetyl-D-glucosamine in the cytosol_0. isopentadecanoyl-lipoteichoic acid synthesis (n=24), linked, N-acetylglucosamine substituted (EC 2.7.8.-), encoded by fig|1736334.4.peg.542.
- H+ + ABEE <-> CO2 + Aniline in the cytosol_0. 4-Aminobenzoate carboxy-lyase (EC 4.1.1.24), encoded by fig|1736334.4.peg.2550 or fig|1736334.4.peg.936.
- H+ + Anthranilate <-> CO2 + Aniline in the cytosol_0. 2-Aminobenzoate carboxy-lyase (EC 4.1.1.24), encoded by fig|1736334.4.peg.936 or fig|1736334.4.peg.2550.
- H2O + H+ + L-2-Lysophosphatidylethanolamine -> Glycerophosphoethanolamine + ocdca in the cytosol_0. Lysophospholipase L1 (2-acylglycerophosphoethanolamine, n-C18:0) (periplasm) (EC 3.1.1.5), encoded by fig|1736334.4.peg.3655 or fig|1736334.4.peg.2463.
- Acetyl-CoA + Chloramphenicol <-> CoA + Chloramphenicol 3-acetate in the cytosol_0. Acetyl-CoA:chloramphenicol O3-acetyltransferase (EC 2.3.1.28), encoded by fig|1736334.4.peg.476.
- H2O + S-Methyl-3-phospho-1-thio-D-glycerate <-> Phosphate + H+ + S-Methyl-1-thio-D-glycerate in the cytosol_0. S-Methyl-3-phospho-1-thio-D-glycerate phosphohydrolase (EC 3.1.3.14), encoded by fig|1736334.4.peg.1422.
- 3-Lysolecithin <-> 2-Lysolecithin in the cytosol_0. Lysolecithin 2,3-acylmutase (EC 5.4.1.1), encoded by fig|1736334.4.peg.44.
- ATP + CoA + fa3 -> PPi + AMP + fa3coa in the cytosol_0. FACOAL150(ISO) (EC 6.2.1.3), encoded by fig|1736334.4.peg.3212 or fig|1736334.4.peg.782 or fig|1736334.4.peg.1752 or fig|1736334.4.peg.1712.
- NAD + Dihydrolipoamide <-> NADH + H+ + Lipoamide in the cytosol_0. Dihydrolipoamide:NAD+ oxidoreductase (EC 1.8.1.4), encoded by fig|1736334.4.peg.3521 or (fig|1736334.4.peg.2079 or fig|1736334.4.peg.3203).
- H2O + 2-tetradec-7-enoyl-sn-glycerol 3-phosphate -> 2 H+ + Glycerol-3-phosphate + tetradecenoate in the cytosol_0. Lysophospholipase L2 (2-acylglycerophosphotidate, n-C14:1) (EC 3.1.1.5), encoded by fig|1736334.4.peg.3655 or fig|1736334.4.peg.2463.
- 24 CDPglycerol + Diglucosyl-1,2 dimyristoylglycerol <-> 24 CMP + 24 H+ + Myristoyllipoteichoic acid (n=24), linked, unsubstituted in the cytosol_0. myristoyl-lipoteichoic acid synthesis (n=24), linked, unsubstituted (EC 2.7.8.12), encoded by fig|1736334.4.peg.390 or fig|1736334.4.peg.389.
- 24 UDP-N-acetylglucosamine + Myristoyllipoteichoic acid (n=24), linked, unsubstituted <-> 24 UDP + Myristoyllipoteichoic acid (n=24), linked, N-acetyl-D-glucosamine in the cytosol_0. myristoyl-lipoteichoic acid synthesis (n=24), linked, N-acetylglucosamine substituted (EC 2.7.8.-), encoded by fig|1736334.4.peg.542.
- ATP + NH3 + Undecaprenyl-diphospho-N-acetylmuramoyl--N-acetylglucosamine-L-ala-D-glu-meso-2-6-diaminopimeloyl-D-ala-D-ala -> ADP + Phosphate + H+ + Undecaprenyl-diphospho-N-acetylmuramoyl-(N-acetylglucosamine)-L-alanyl-D-glutaminyl-meso-2,6-diaminopimeloyl-D-alanyl-D-alanine in the cytosol_0. Undecaprenyl-diphospho-N-acetylmuramoyl-(N-acetylglucosamine)- (EC 6.3.1.2), encoded by fig|1736334.4.peg.3507 or fig|1736334.4.peg.3513.
- Phosphate + Glycogen <-> Glucose-1-phosphate + glycogen(n-1) in the cytosol_0. 1 4 alpha glucan branching enzyme, encoded by fig|1736334.4.peg.1016.
- H2O + DKDI -> H+ + DKH in the cytosol_0. rxn03931 (EC 3.7.1.-), encoded by fig|1736334.4.peg.2665.
- ATP + DKH <-> ADP + H+ + DKHP in the cytosol_0. ATP:5-dehydro-2-deoxy-D-gluconate 6-phosphotransferase, encoded by fig|1736334.4.peg.2666 and fig|1736334.4.peg.2669.
- 45 CDPglycerol + N-Acetyl-beta-D-mannosaminyl-1,4-N-acetyl-D- glucosaminyldiphosphoundecaprenol <-> 45 CMP + 45 H+ + Prenol-45n teichoic acid in the cytosol_0. CDP-glycerol:poly(glycerophosphate) glycerophosphotransferase (EC 2.7.8.12), encoded by unknown gene and (fig|1736334.4.peg.390 or fig|1736334.4.peg.389).
- NADH + H+ + (2E)-Dodecenoyl-CoA -> NAD + Lauroyl-CoA in the cytosol_0. acyl-CoA dehydrogenase (dodecanoyl-CoA), encoded by fig|1736334.4.peg.3668.
- AMP + Triphosphate <-> ADP + PPi in the cytosol_0. adenylate kinase (Inorganic triphosphate), encoded by fig|1736334.4.peg.3380 or fig|1736334.4.peg.2409.
- H2O + 5-Hydroxyisourate -> CO2 + H+ + Allantoin in the cytosol_0. rxn04133, encoded by unknown gene.
- H2O + NG,NG-Dimethyl-L-arginine -> Citrulline + (CH3)2NH in the cytosol_0. Nomega Nomega dimethyl L arginine dimethylamidohydrolase (EC 3.5.3.18), encoded by fig|1736334.4.peg.1946.
- 24 CDPglycerol + Diglucosyl-1,2 dipalmitoylglycerol <-> 24 CMP + 24 H+ + Palmitoyllipoteichoic acid (n=24), linked, unsubstituted in the cytosol_0. palmitoyl-lipoteichoic acid synthesis (n=24), linked, unsubstituted (EC 2.7.8.12), encoded by fig|1736334.4.peg.390 or fig|1736334.4.peg.389.
- 24 UDP-N-acetylglucosamine + Palmitoyllipoteichoic acid (n=24), linked, unsubstituted <-> 24 UDP + Palmitoyllipoteichoic acid (n=24), linked, N-acetyl-D-glucosamine in the cytosol_0. palmitoyl-lipoteichoic acid synthesis (n=24), linked, N-acetylglucosamine substituted (EC 2.7.8.-), encoded by fig|1736334.4.peg.542.
- H2O + Acetamide -> NH3 + Acetate in the cytosol_0. Acetamide amidohydrolase (EC 3.5.1.4), encoded by fig|1736334.4.peg.1192.
- O-Acetyl-L-serine + 3,4-Dihydroxypyridine <-> Acetate + 2 H+ + 3-(3,4-Dihydroxypyridin-1-yl)-L-alanine in the cytosol_0. O3-Acetyl-L-serine acetate-lyase (adding 3,4-dihydroxypyridin-1-yl) (EC 2.5.1.52), encoded by fig|1736334.4.peg.2490.
- NADP + H+ + Reducedferredoxin <-> NADPH + Oxidizedferredoxin in the cytosol_0. Ferredoxin:NADP+ oxidoreductase (EC 1.18.1.2), encoded by fig|1736334.4.peg.2465.
- O2 + 2 Isobutyryl-CoA -> 2 H2O + 2 Methacrylyl-CoA in the cytosol_0. 2-Methylpropanoyl-CoA:oxygen 2,3-oxidoreductase (EC 1.3.99.2), encoded by fig|1736334.4.peg.112 or fig|1736334.4.peg.992.
- H2O + 3-Hydroxyisobutyryl-CoA <-> CoA + 2 H+ + 3-Hydroxyisobutyrate in the cytosol_0. 3-Hydroxy-2-methylpropanoyl-CoA hydrolase (EC 3.1.2.4), encoded by fig|1736334.4.peg.1834.
- NAD + 3-Hydroxyisobutyrate <-> NADH + H+ + 3-Oxo-2-methylpropanoate in the cytosol_0. 3-Hydroxy-2-methylpropanoate:NAD+ oxidoreductase (EC 1.1.1.31), encoded by fig|1736334.4.peg.1930 or (fig|1736334.4.peg.196 or fig|1736334.4.peg.1846 or fig|1736334.4.peg.693 or fig|1736334.4.peg.3553) or fig|1736334.4.peg.1930.
- NAD + CoA + 3-Oxo-2-methylpropanoate <-> NADH + CO2 + Propionyl-CoA in the cytosol_0. 2-Methyl-3-oxopropanoate:NAD+ oxidoreductase (CoA-propanoylating) (EC 1.2.1.27), encoded by fig|1736334.4.peg.2667 or (fig|1736334.4.peg.3673 or fig|1736334.4.peg.1928).
- 2-Octaprenyl-6-methoxyphenol + O2 -> 2-Octaprenyl-6-methoxy-1,4-benzoquinone + H2O in the cytosol_0. 2-octaprenyl-6-methoxyphenol hydroxylase, encoded by unknown gene.
- heptosyl-heptosyl-kdo2-lipidA + ATP -> ADP + phospho-heptosyl-heptosyl-kdo2-lipidA + 4 H+ in the cytosol_0. LPS heptose kinase I (LPS core synthesis), encoded by unknown gene.
- phospho-heptosyl-heptosyl-kdo2-lipidA + ADP-L-glycero-D-manno-heptose -> heptosyl-phospho-heptosyl-heptosyl-kdo2-lipidA + ADP in the cytosol_0. heptosyltransferase III (LPS core synthesis), encoded by unknown gene.
- heptosyl-phospho-heptosyl-heptosyl-kdo2-lipidA + ATP -> H+ + ADP + phospho-heptosyl-phospho-heptosyl-heptosyl-kdo2-lipidA in the cytosol_0. LPS heptose kinase II (LPS core synthesis), encoded by unknown gene.
- phospho-heptosyl-phospho-heptosyl-heptosyl-kdo2-lipidA + CMP-KDO -> kdo-phospho-heptosyl-phospho-heptosyl-heptosyl-kdo2-lipidA + CMP + H+ in the cytosol_0. 3-deoxy-D-manno-octulosonic acid transferase III (LPS core biosynthesis), encoded by unknown gene.
- kdo-phospho-heptosyl-phospho-heptosyl-heptosyl-kdo2-lipidA + 4 H+ + dTDP-rhamnose -> inner core oligosaccharide lipid A + dTDP in the cytosol_0. rhamnosyltransferase I (LPS core biosynthesis), encoded by unknown gene.
- inner core oligosaccharide lipid A + UDP-glucose -> glucosyl-inner core oligosaccharide lipid A + 4 H+ + UDP in the cytosol_0. glucosyltransferase I (LPS core synthesis), encoded by unknown gene.
- glucosyl-inner core oligosaccharide lipid A + UDP-glucose -> galactosyl-glucosyl-inner core oligosaccharide lipid A + UDP in the cytosol_0. galactosyltransferase I (LPS core synthesis), encoded by unknown gene.
- UDP-glucose + galactosyl-glucosyl-inner core oligosaccharide lipid A -> glucosyl-galactosyl-glucosyl-inner core oligosaccharide lipid A + UDP in the cytosol_0. glucosyltransferase II (LPS core synthesis), encoded by unknown gene.
- UDP-glucose + glucosyl-galactosyl-glucosyl-inner core oligosaccharide lipid A -> glucosyl-glucosyl-galactosyl-glucosyl-inner core oligosaccharide lipid A + UDP in the cytosol_0. glucosyltransferase III (LPS core synthesis), encoded by unknown gene.
- ADP-L-glycero-D-manno-heptose + glucosyl-glucosyl-galactosyl-glucosyl-inner core oligosaccharide lipid A -> ADP + core oligosaccharide lipid A in the cytosol_0. heptosyltransferase IV (LPS core synthesis), encoded by unknown gene.
- Adenosine 3-5-bisphosphate + H2O -> AMP + Phosphate in the cytosol_0. Adenosine 3 5 bisphosphate 3 phosphohydrolase (EC 3.1.3.7), encoded by unknown gene.
- Malonyl-CoA + Anthranilate <-> CoA + N-Malonylanthranilate in the cytosol_0. Malonyl-CoA:anthranilate N-malonyltransferase (EC 2.3.1.113), encoded by fig|1736334.4.peg.354.
- S-Adenosyl-L-methionine + tRNA uridine <-> 2 H+ + 5-Methylthioadenosine + tRNA 3-(3-amino-3-carboxypropyl)-uridine in the cytosol_0. S Adenosyl L methionine tRNA uridine 3 3 amino 3 carboxypropyltransferase (EC 2.5.1.25), encoded by fig|1736334.4.peg.3218 or fig|1736334.4.peg.2224.
- L-Serine + Homocysteine <-> H2O + Cystathionine in the cytosol_0. L-Serine hydro-lyase (adding homocysteine) (EC 4.2.1.22), encoded by fig|1736334.4.peg.2343 or fig|1736334.4.peg.2343.
- H2O + Cystathionine -> NH3 + Pyruvate + Homocysteine in the cytosol_0. Cystathionine L-homocysteine-lyase (deaminating) (EC 4.4.1.8), encoded by fig|1736334.4.peg.1273 or fig|1736334.4.peg.1270 or fig|1736334.4.peg.3403.
- S-Adenosyl-L-methionine + Tetrahydropteroyltri-L-glutamate -> S-Adenosyl-homocysteine + H+ + 5-Methyltetrahydropteroyltri-L-glutamate in the cytosol_0. Methyltransferase (EC 2.1.1.-), encoded by fig|1736334.4.peg.2612.
- Menaquinone 7 + H+ + S-Adenosyl-homocysteine -> S-Adenosyl-L-methionine + 2dmmq7 in the cytosol_0. S-adenosylmethione:2-demthylmenaquinone methyltransferase (menaquinone 7), encoded by unknown gene.
- S-Adenosyl-L-methionine + 2-Demethylmenaquinone 8 -> S-Adenosyl-homocysteine + H+ + Menaquinone 8 in the cytosol_0. S-adenosylmethione:2-demethylmenaquinone methyltransferase, encoded by fig|1736334.4.peg.2467.
- NADH + H+ + Menaquinone 8 -> NAD + Menaquinol 8 in the cytosol_0. NADH dehydrogenase (menaquinone-8 & 0 protons) (EC 1.6.5.3), encoded by fig|1736334.4.peg.268.
- Fumarate + Menaquinol 8 <-> Succinate + Menaquinone 8 in the cytosol_0. fumarate reductase (EC 1.3.99.1), encoded by (fig|1736334.4.peg.2103 or fig|1736334.4.peg.2936) or (fig|1736334.4.peg.2102 and unknown gene and fig|1736334.4.peg.2101 and unknown genes or (fig|1736334.4.peg.2104 and (fig|1736334.4.peg.2103 or fig|1736334.4.peg.2936)).
- Fumarate + 2-Demethylmenaquinol 8 <-> Succinate + 2-Demethylmenaquinone 8 in the cytosol_0. fumarate reductase (EC 1.3.99.1), encoded by (fig|1736334.4.peg.2103 or fig|1736334.4.peg.2936) or (fig|1736334.4.peg.2102 and fig|1736334.4.peg.2101 and unknown genes or (fig|1736334.4.peg.2104 and (fig|1736334.4.peg.2103 or fig|1736334.4.peg.2936)).
- NADH + H+ + 2-Demethylmenaquinone 8 -> NAD + 2-Demethylmenaquinol 8 in the cytosol_0. quinone reductase (EC 1.6.5.2, 1.6.5.3), encoded by fig|1736334.4.peg.268.
- Glycolate + 2-Demethylmenaquinone 8 -> Glyoxalate + 2-Demethylmenaquinol 8 in the cytosol_0. Glycolate oxidase, encoded by fig|1736334.4.peg.145 and unknown genes.
- S-Dihydroorotate + Menaquinone 8 -> Orotate + Menaquinol 8 in the cytosol_0. dihydroorotic acid (menaquinone-8) (EC 1.3.3.1), encoded by fig|1736334.4.peg.3245.
- L-Malate + Menaquinone 8 -> Oxaloacetate + Menaquinol 8 in the cytosol_0. Malate dehydrogenase (menaquinone 8 as acceptor) (EC 1.1.99.16), encoded by fig|1736334.4.peg.2317.
- L-Lactate + Menaquinone 8 -> Pyruvate + Menaquinol 8 in the cytosol_0. L-Lactate dehydrogenase (menaquinone) (EC 1.1.2.3), encoded by fig|1736334.4.peg.90 or fig|1736334.4.peg.2314.
- Glycolate + Menaquinone 8 -> Glyoxalate + Menaquinol 8 in the cytosol_0. Glycolate oxidase, encoded by unknown genes and fig|1736334.4.peg.145.
- 2dmmq7 + PPi + CO2 + H+ + NADH -> all-trans-Heptaprenyl diphosphate + NAD + 1-4-Dihydroxy-2-naphthoate in the cytosol_0. 1 4 dihydroxy 2 naphthoate octaprenyltransferase, encoded by unknown gene.
- H2S2O3 + O-Acetyl-L-serine + trdrd -> Acetate + H+ + Sulfite + L-Cysteine + trdox in the cytosol_0. O3 acetyl L serine thiosulfate 2 amino 2 carboxyethyltransferase reducing L cysteine forming (EC 2.5.1.47, 2.5.1.49), encoded by fig|1736334.4.peg.539.
- H2O + trdox + Peptide-L-methionine <-> trdrd + Peptide-L-methionine (R)-S-oxide in the cytosol_0. peptide-methionine:thioredoxin-disulfide S-oxidoreductase (EC 1.8.4.12), encoded by fig|1736334.4.peg.2249 or fig|1736334.4.peg.1606.
- H2O2 + trdrd -> 2 H2O + trdox in the cytosol_0. hydrogen peroxide reductase (thioredoxin) (EC 1.11.1.-), encoded by fig|1736334.4.peg.1528 or fig|1736334.4.peg.2968 or fig|1736334.4.peg.631.
- FADH2 + Tiglyl-CoA -> FAD + H+ + 2-Methylbutyryl-CoA in the cytosol_0. Branched chain acyl CoA dehydrogenase (EC 1.3.99.12), encoded by fig|1736334.4.peg.1929.
- O2 + 2 2-Methylbutyryl-CoA -> 2 H2O + 2 Tiglyl-CoA in the cytosol_0. (S)-2-methylbutanoyl-CoA:oxygen 2,3-oxidoreductase (EC 1.3.99.2), encoded by fig|1736334.4.peg.3668 or (fig|1736334.4.peg.112 or fig|1736334.4.peg.992).
- ATP + H2CO3 + Holo-[carboxylase] <-> ADP + Phosphate + H+ + Carboxybiotin-carboxyl-carrier protein in the cytosol_0. biotin-carboxyl-carrier-protein:carbon-dioxide ligase (ADP-forming) (EC 6.3.4.14), encoded by (fig|1736334.4.peg.2077 or fig|1736334.4.peg.1043) and unknown gene and (fig|1736334.4.peg.2077 or fig|1736334.4.peg.1043) and unknown gene.
- Acetyl-CoA + Carboxybiotin-carboxyl-carrier protein -> Malonyl-CoA + Holo-[carboxylase] in the cytosol_0. Acetyl-CoA:carbon-dioxide ligase (ADP-forming) (EC 6.4.1.2), encoded by fig|1736334.4.peg.2069 and fig|1736334.4.peg.2069.